Pathway: Carbon metabolism - Tannerella forsythia
KEGG pathway tfo01200
Organism: Tannerella forsythia (Prokaryotes > Bacteria > Bacteroidota > Tannerella)
The steps and any description are KEGG's general ones. This genome's genes are matched to them by orthology.
Class: Pathway map

Carbon metabolism is the most basic aspect of life. This map presents an overall view of central carbon metabolism, where the number of carbons is shown for each compound denoted by a circle, excluding a cofactor (CoA, CoM, THF, or THMPT) that is replaced by an asterisk. The map contains carbon utilization pathways of glycolysis (map00010), pentose phosphate pathway (map00030), and citrate cycle (map00020), and six known carbon fixation pathways (map00710 and map00720) as well as some pathways of methane metabolism (map00680). The six carbon fixation pathways are: (1) reductive pentose phosphate cycle (Calvin cycle) in plants and cyanobacteria that perform oxygenic photosynthesis, (2) reductive citrate cycle in photosynthetic green sulfur bacteria and some chemolithoautotrophs, (3) 3-hydroxypropionate bi-cycle in photosynthetic green nonsulfur bacteria, two variants of 4-hydroxybutyrate pathways in Crenarchaeota called (4) hydroxypropionate-hydroxybutyrate cycle and (5) dicarboxylate-hydroxybutyrate cycle, and (6) reductive acetyl-CoA pathway in methanogenic bacteria.

Pentose phosphate pathway (Pentose phosphate cycle) (module M00004, complete in this genome):
1) beta-D-Glucose 6-phosphate => D-Glucono-1,5-lactone 6-phosphate. beta-D-Glucose 6-phosphate + NADP+ <=> D-Glucono-1,5-lactone 6-phosphate + NADPH + H+ (R02736, EC 1.1.1.363, 1.1.1.49). Catalysed by glucose-6-phosphate 1-dehydrogenase: zwf (BFO_0458). Alternatively: beta-D-Glucose 6-phosphate + NAD+ <=> D-Glucono-1,5-lactone 6-phosphate + NADH + H+ (R10907, EC 1.1.1.363). Catalysed by glucose-6-phosphate 1-dehydrogenase: zwf.
2) D-Glucono-1,5-lactone 6-phosphate => 6-Phospho-D-gluconate. D-Glucono-1,5-lactone 6-phosphate + H2O <=> 6-Phospho-D-gluconate (R02035, EC 3.1.1.31). Catalysed by 6-phosphogluconolactonase: pgl (BFO_0457).
3) 6-Phospho-D-gluconate => D-Ribulose 5-phosphate. 6-Phospho-D-gluconate + NADP+ <=> D-Ribulose 5-phosphate + CO2 + NADPH + H+ (R01528, EC 1.1.1.44). Catalysed by 6-phosphogluconate dehydrogenase: gnd (BFO_0442). Alternatively: 6-Phospho-D-gluconate + NAD+ <=> D-Ribulose 5-phosphate + CO2 + NADH + H+ (R10221, EC 1.1.1.343). Catalysed by 6-phosphogluconate dehydrogenase: gnd.
4) D-Ribulose 5-phosphate <=> D-Xylulose 5-phosphate (R01529, EC 5.1.3.1). Catalysed by ribulose-phosphate 3-epimerase: rpe (BFO_0426).
5) From the product of step 3: D-Ribulose 5-phosphate <=> D-Ribose 5-phosphate. D-Ribose 5-phosphate <=> D-Ribulose 5-phosphate (R01056, EC 5.3.1.6). Catalysed by ribose 5-phosphate isomerase B: rpiB (BFO_0411).
6) D-Ribose 5-phosphate + D-Xylulose 5-phosphate <=> Sedoheptulose 7-phosphate + D-Glyceraldehyde 3-phosphate. Sedoheptulose 7-phosphate + D-Glyceraldehyde 3-phosphate <=> D-Ribose 5-phosphate + D-Xylulose 5-phosphate (R01641, EC 2.2.1.1). Catalysed by transketolase: BFO_0412.
7) Sedoheptulose 7-phosphate + D-Glyceraldehyde 3-phosphate <=> D-Erythrose 4-phosphate + D-Fructose 6-phosphate (R08575, EC 2.2.1.2). Catalysed by transaldolase: fsa (BFO_0507).
8) D-Erythrose 4-phosphate + D-Xylulose 5-phosphate <=> D-Fructose 6-phosphate + D-Glyceraldehyde 3-phosphate. D-Fructose 6-phosphate + D-Glyceraldehyde 3-phosphate <=> D-Erythrose 4-phosphate + D-Xylulose 5-phosphate (R01067, EC 2.2.1.1). Catalysed by transketolase: BFO_0412.
9) D-Fructose 6-phosphate <=> alpha-D-Glucose 6-phosphate. alpha-D-Glucose 6-phosphate <=> D-Fructose 6-phosphate (R13199, EC 5.3.1.9). Catalysed by glucose-6-phosphate isomerase: pgi (BFO_3358).
10) alpha-D-Glucose 6-phosphate <=> beta-D-Glucose 6-phosphate (R02739, EC 5.3.1.9). Catalysed by glucose-6-phosphate isomerase: pgi.

Glycolysis (Embden-Meyerhof pathway), glucose => pyruvate (module M00001, complete in this genome):
1) alpha-D-Glucose => alpha-D-Glucose 6-phosphate. ATP + alpha-D-Glucose <=> ADP + alpha-D-Glucose 6-phosphate (R01786, EC 2.7.1.2). Catalysed by glucokinase: BFO_0991.
2) alpha-D-Glucose 6-phosphate <=> D-Fructose 6-phosphate. Reaction R13199 (pgi), as in step 9 of module M00004.
3) D-Fructose 6-phosphate => D-Fructose 1,6-bisphosphate. ATP + D-Fructose 6-phosphate <=> ADP + D-Fructose 1,6-bisphosphate (R00756, EC 2.7.1.11). Catalysed by 6-phosphofructokinase 1: pfkA (BFO_1157); ATP-dependent phosphofructokinase / diphosphate-dependent phosphofructokinase: BFO_1095.
4) D-Fructose 1,6-bisphosphate <=> Glycerone phosphate + D-Glyceraldehyde 3-phosphate (R01068, EC 4.1.2.13). Catalysed by fructose-bisphosphate aldolase, class II: fba (BFO_3329).
5) Glycerone phosphate <=> D-Glyceraldehyde 3-phosphate. D-Glyceraldehyde 3-phosphate <=> Glycerone phosphate (R01015, EC 5.3.1.1). Catalysed by triosephosphate isomerase (TIM): tpiA (BFO_2613).
6) D-Glyceraldehyde 3-phosphate <=> 3-Phospho-D-glyceroyl phosphate. D-Glyceraldehyde 3-phosphate + Orthophosphate + NAD+ <=> 3-Phospho-D-glyceroyl phosphate + NADH + H+ (R01061, EC 1.2.1.12). Catalysed by glyceraldehyde 3-phosphate dehydrogenase (phosphorylating): gap (BFO_0261).
7) 3-Phospho-D-glyceroyl phosphate <=> 3-Phospho-D-glycerate. ATP + 3-Phospho-D-glycerate <=> ADP + 3-Phospho-D-glyceroyl phosphate (R01512, EC 2.7.2.3). Catalysed by phosphoglycerate kinase: pgk (BFO_0227).
8) 3-Phospho-D-glycerate <=> 2-Phospho-D-glycerate. 2-Phospho-D-glycerate <=> 3-Phospho-D-glycerate (R01518, EC 5.4.2.12). Catalysed by 2,3-bisphosphoglycerate-independent phosphoglycerate mutase: gpmI (BFO_0709); 2,3-bisphosphoglycerate-independent phosphoglycerate mutase: BFO_3154.
9) 2-Phospho-D-glycerate <=> Phosphoenolpyruvate. 2-Phospho-D-glycerate <=> Phosphoenolpyruvate + H2O (R00658, EC 4.2.1.11). Catalysed by enolase 1/2/3: eno (BFO_2068).
10) Phosphoenolpyruvate => Pyruvate. ATP + Pyruvate <=> ADP + Phosphoenolpyruvate (R00200, EC 2.7.1.40). Catalysed by pyruvate kinase: pyk (BFO_1460).

Glycine cleavage system (module M00621, complete in this genome):
1) Glycine + Lipoylprotein <=> [Protein]-S8-aminomethyldihydrolipoyllysine + CO2 (R03425, EC 1.4.4.2). Catalysed by glycine cleavage system P protein (glycine dehydrogenase): gcvP (BFO_2867).
2) [Protein]-S8-aminomethyldihydrolipoyllysine + Tetrahydrofolate <=> Dihydrolipoylprotein + 5,10-Methylenetetrahydrofolate + Ammonia (R04125, EC 2.1.2.10). Catalysed by glycine cleavage system T protein (aminomethyltransferase): gcvT (BFO_2929).
3) Dihydrolipoylprotein => Lipoylprotein. Dihydrolipoylprotein + NAD+ <=> Lipoylprotein + NADH + H+ (R03815, EC 1.8.1.4). Catalysed by dihydrolipoyl dehydrogenase: lpdA (BFO_3055).
4) From the substrate of step 2: Glycine + Tetrahydrofolate => Ammonia + 5,10-Methylenetetrahydrofolate. Glycine + Tetrahydrofolate + NAD+ <=> 5,10-Methylenetetrahydrofolate + Ammonia + CO2 + NADH + H+ (R01221, EC 1.4.1.27). Catalysed by glycine cleavage system P protein (glycine dehydrogenase): gcvP; dihydrolipoyl dehydrogenase: lpdA; glycine cleavage system T protein (aminomethyltransferase): gcvT; glycine cleavage system H protein: gcvH (BFO_1113).

Pyruvate oxidation, pyruvate => acetyl-CoA (module M00307, complete in this genome):
1) Pyruvate + Thiamin diphosphate => 2-(alpha-Hydroxyethyl)thiamine diphosphate. Reaction R00014. No gene is listed for this step.
2) 2-(alpha-Hydroxyethyl)thiamine diphosphate + Enzyme N6-(lipoyl)lysine => [Dihydrolipoyllysine-residue acetyltransferase] S-acetyldihydrolipoyllysine + Thiamin diphosphate. Reaction R03270. No gene is listed for this step.
3) [Dihydrolipoyllysine-residue acetyltransferase] S-acetyldihydrolipoyllysine => Acetyl-CoA + Enzyme N6-(dihydrolipoyl)lysine. Reaction R02569. No gene is listed for this step.
- Alternative to steps 1-3: Pyruvate => Acetyl-CoA. Pyruvate + CoA + NAD+ <=> Acetyl-CoA + CO2 + NADH + H+ (R00209, EC 1.2.1.104). Catalysed by dihydrolipoyl dehydrogenase: lpdA. Alternatively: 2 Reduced ferredoxin + Acetyl-CoA + CO2 + 2 H+ <=> 2 Oxidized ferredoxin + Pyruvate + CoA (R01196, EC 1.2.7.1, 1.2.7.11). Catalysed by 2-oxoglutarate/2-oxoacid ferredoxin oxidoreductase subunit alpha: BFO_1760, BFO_2835; 2-oxoglutarate/2-oxoacid ferredoxin oxidoreductase subunit beta: BFO_1761, BFO_2833; pyruvate-ferredoxin/flavodoxin oxidoreductase: nifJ (BFO_3126). Alternatively: Pyruvate + CoA + Oxidized flavodoxin <=> Acetyl-CoA + CO2 + Reduced flavodoxin (R10866, EC 1.2.8.1). Catalysed by pyruvate-ferredoxin/flavodoxin oxidoreductase: nifJ.
4) Enzyme N6-(dihydrolipoyl)lysine => Enzyme N6-(lipoyl)lysine. Enzyme N6-(dihydrolipoyl)lysine + NAD+ <=> Enzyme N6-(lipoyl)lysine + NADH + H+ (R07618, EC 1.8.1.4). Catalysed by dihydrolipoyl dehydrogenase: lpdA.

Cysteine biosynthesis, serine => cysteine (module M00021, complete in this genome):
1) L-Serine => O-Acetyl-L-serine. L-Serine + Acetyl-CoA <=> O-Acetyl-L-serine + CoA (R00586, EC 2.3.1.30). Catalysed by serine O-acetyltransferase: BFO_0336.
2) O-Acetyl-L-serine + Hydrogen sulfide => L-Cysteine. O-Acetyl-L-serine + Hydrogen sulfide <=> L-Cysteine + Acetate (R00897, EC 2.5.1.47). Catalysed by cysteine synthase: cysK (BFO_0337).

Phosphate acetyltransferase-acetate kinase pathway, acetyl-CoA => acetate (module M00579, complete in this genome):
1) Acetyl-CoA <=> Acetyl phosphate. Acetyl-CoA + Orthophosphate <=> CoA + Acetyl phosphate (R00230, EC 2.3.1.8). Catalysed by phosphate acetyltransferase: pta (BFO_1346).
2) Acetyl phosphate <=> Acetate. ATP + Acetate <=> ADP + Acetyl phosphate (R00315, EC 2.7.2.1). Catalysed by acetate kinase: ackA (BFO_1345).

Reductive citrate cycle (Arnon-Buchanan cycle) (module M00173, partly present):
1) Acetyl-CoA <=> Pyruvate. Reaction R01196 (BFO_1760, BFO_2835, BFO_1761, BFO_2833, nifJ), as in the alternative to steps 1-3 of module M00307. Alternatively: Reaction R10866 (nifJ), as in the alternative to steps 1-3 of module M00307.
2) Pyruvate => Phosphoenolpyruvate. ATP + Pyruvate + Orthophosphate <=> AMP + Phosphoenolpyruvate + Diphosphate (R00206, EC 2.7.9.1). Catalysed by pyruvate, orthophosphate dikinase: ppdK (BFO_2975).
3) Phosphoenolpyruvate => Oxaloacetate. Reaction R00345. No gene is listed for this step.
- Alternative to steps 2-3: Pyruvate => Oxaloacetate. ATP + Pyruvate + HCO3- <=> ADP + Orthophosphate + Oxaloacetate (R00344, EC 6.4.1.1). Catalysed by pyruvate carboxylase subunit B: BFO_2712.
4) Oxaloacetate <=> (S)-Malate. (S)-Malate + NAD+ <=> Oxaloacetate + NADH + H+ (R00342, EC 1.1.1.37). Catalysed by malate dehydrogenase: BFO_0515.
5) (S)-Malate <=> Fumarate. (S)-Malate <=> Fumarate + H2O (R01082, EC 4.2.1.2). Catalysed by fumarate hydratase, class I: fumB (BFO_1218).
6) Fumarate <=> Succinate. Quinone + Succinate <=> Hydroquinone + Fumarate (R02164, EC 1.3.5.1). Catalysed by succinate dehydrogenase flavoprotein subunit: sdhA (BFO_1637); succinate dehydrogenase iron-sulfur subunit: BFO_1638; succinate dehydrogenase cytochrome b subunit: sdhC (BFO_1636).
7) Succinate <=> Succinyl-CoA. Reaction R00405. No gene is listed for this step.
8) Succinyl-CoA <=> 2-Oxoglutarate. 2 Reduced ferredoxin + Succinyl-CoA + CO2 + 2 H+ <=> 2 Oxidized ferredoxin + 2-Oxoglutarate + CoA (R01197, EC 1.2.7.11, 1.2.7.3). Catalysed by 2-oxoglutarate/2-oxoacid ferredoxin oxidoreductase subunit alpha: BFO_1760, BFO_2835; 2-oxoglutarate/2-oxoacid ferredoxin oxidoreductase subunit beta: BFO_1761, BFO_2833; 2-oxoglutarate ferredoxin oxidoreductase subunit delta: BFO_2836; 2-oxoglutarate ferredoxin oxidoreductase subunit gamma: BFO_2832.
9) 2-Oxoglutarate <=> Isocitrate. Reaction R00267. No gene is listed for this step.
10) Isocitrate => cis-Aconitate. Reaction R01900. No gene is listed for this step.
11) cis-Aconitate => Citrate. Reaction R01325. No gene is listed for this step.
12) Citrate => (3S)-Citryl-CoA. Reaction R01322. No gene is listed for this step.
13) (3S)-Citryl-CoA => Oxaloacetate + Acetyl-CoA. Reaction R00354. No gene is listed for this step.

Semi-phosphorylative Entner-Doudoroff pathway, gluconate => glycerate-3P (module M00308, partly present):
1) D-Gluconic acid => 2-Dehydro-3-deoxy-D-gluconate. Reaction R01538. No gene is listed for this step.
2) 2-Dehydro-3-deoxy-D-gluconate => 2-Dehydro-3-deoxy-6-phospho-D-gluconate. ATP + 2-Dehydro-3-deoxy-D-gluconate <=> ADP + 2-Dehydro-3-deoxy-6-phospho-D-gluconate (R01541, EC 2.7.1.45). Catalysed by 2-dehydro-3-deoxygluconokinase: BFO_2292, BFO_3308.
3) 2-Dehydro-3-deoxy-6-phospho-D-gluconate <=> D-Glyceraldehyde 3-phosphate + Pyruvate (R05605, EC 4.1.2.14). Catalysed by 2-dehydro-3-deoxyphosphogluconate aldolase / (4S)-4-hydroxy-2-oxoglutarate aldolase: BFO_2294.
4) D-Glyceraldehyde 3-phosphate <=> 3-Phospho-D-glyceroyl phosphate. Reaction R01061 (gap), as in step 6 of module M00001.
5) 3-Phospho-D-glyceroyl phosphate <=> 3-Phospho-D-glycerate. Reaction R01512 (pgk), as in step 7 of module M00001.

Serine biosynthesis, glycerate-3P => serine (module M00020, partly present):
1) 3-Phospho-D-glycerate => 3-Phosphonooxypyruvate. 3-Phospho-D-glycerate + NAD+ <=> 3-Phosphonooxypyruvate + NADH + H+ (R01513, EC 1.1.1.95). Catalysed by D-3-phosphoglycerate dehydrogenase / 2-oxoglutarate reductase: BFO_0195.
2) 3-Phosphonooxypyruvate => O-Phospho-L-serine. O-Phospho-L-serine + 2-Oxoglutarate <=> 3-Phosphonooxypyruvate + L-Glutamate (R04173, EC 2.6.1.52). Catalysed by phosphoserine aminotransferase: serC (BFO_0193).
3) O-Phospho-L-serine => L-Serine. Reaction R00582. No gene is listed for this step.

Propanoyl-CoA metabolism, propanoyl-CoA => succinyl-CoA (module M00741, partly present):
1) Propanoyl-CoA => (S)-Methylmalonyl-CoA. Reaction R01859. No gene is listed for this step.
2) (S)-Methylmalonyl-CoA => (R)-Methylmalonyl-CoA. (R)-Methylmalonyl-CoA <=> (S)-Methylmalonyl-CoA (R02765, EC 5.1.99.1). Catalysed by methylmalonyl-CoA/ethylmalonyl-CoA epimerase: mce (BFO_0966).
3) (R)-Methylmalonyl-CoA <=> Succinyl-CoA (R00833, EC 5.4.99.2). Catalysed by methylmalonyl-CoA mutase: mutA (BFO_2746), BFO_2747.

Further reactions:
- Succinyl-CoA => Succinate semialdehyde. Succinyl-CoA + NADPH + H+ <=> Succinate semialdehyde + NADP+ + CoA (R09280, EC 1.2.1.76). Catalysed by succinate-semialdehyde dehydrogenase: BFO_1488.
- 4-Hydroxybutyryl-CoA <=> Crotonoyl-CoA. 4-Hydroxybutyryl-CoA <=> Crotonoyl-CoA + H2O (R10782, EC 4.2.1.120). Catalysed by 4-hydroxybutyryl-CoA dehydratase / vinylacetyl-CoA-Delta-isomerase: abfD (BFO_1484).
- (2S)-Ethylmalonyl-CoA <=> (2R)-Ethylmalonyl-CoA (R09979, EC 5.1.99.1). Catalysed by methylmalonyl-CoA/ethylmalonyl-CoA epimerase: mce.
- D-Erythrose 4-phosphate + Glycerone phosphate => Sedoheptulose 1,7-bisphosphate. Sedoheptulose 1,7-bisphosphate <=> Glycerone phosphate + D-Erythrose 4-phosphate (R01829, EC 4.1.2.13). Catalysed by fructose-bisphosphate aldolase, class II: fba.
- Glycine => L-Serine. 5,10-Methylenetetrahydrofolate + Glycine + H2O <=> Tetrahydrofolate + L-Serine (R00945, EC 2.1.2.1). Catalysed by glycine hydroxymethyltransferase: glyA (BFO_1924).
- Acetate => Acetyl-CoA. ATP + Acetate + CoA <=> AMP + Diphosphate + Acetyl-CoA (R00235, EC 6.2.1.1). Catalysed by acetyl-CoA synthetase: BFO_0175.
- 10-Formyltetrahydrofolate => 5,10-Methenyltetrahydrofolate. 5,10-Methenyltetrahydrofolate + H2O <=> 10-Formyltetrahydrofolate + H+ (R01655, EC 3.5.4.9). Catalysed by methylenetetrahydrofolate dehydrogenase (NADP+) / methenyltetrahydrofolate cyclohydrolase: BFO_3051; methenyltetrahydrofolate cyclohydrolase: BFO_0773.
- 5,10-Methenyltetrahydrofolate => 5,10-Methylenetetrahydrofolate. 5,10-Methylenetetrahydrofolate + NADP+ <=> 5,10-Methenyltetrahydrofolate + NADPH (R01220, EC 1.5.1.5). Catalysed by methylenetetrahydrofolate dehydrogenase (NADP+) / methenyltetrahydrofolate cyclohydrolase: BFO_3051.
- 5,10-Methylenetetrahydrofolate => 5-Methyltetrahydrofolate. 5-Methyltetrahydrofolate + NAD+ <=> 5,10-Methylenetetrahydrofolate + NADH + H+ (R07168, EC 1.5.1.54). Catalysed by methylenetetrahydrofolate reductase (NADH): BFO_2558.
- Propanoyl-CoA => Propenoyl-CoA. Electron-transferring flavoprotein + Propanoyl-CoA <=> Reduced electron-transferring flavoprotein + Propenoyl-CoA (R04432, EC 1.3.8.1). Catalysed by butyryl-CoA dehydrogenase: bcd (BFO_1489).
- Oxaloacetate => Phosphoenolpyruvate. ATP + Oxaloacetate <=> ADP + Phosphoenolpyruvate + CO2 (R00341, EC 4.1.1.49). Catalysed by phosphoenolpyruvate carboxykinase (ATP): pckA (BFO_0936).
- D-Ribose 5-phosphate <=> 5-Phospho-alpha-D-ribose 1-diphosphate. ATP + D-Ribose 5-phosphate <=> AMP + 5-Phospho-alpha-D-ribose 1-diphosphate (R01049, EC 2.7.6.1). Catalysed by ribose-phosphate pyrophosphokinase: prs (BFO_1593).
- Succinate semialdehyde <=> 4-Hydroxybutanoic acid. 4-Hydroxybutanoic acid + NAD+ <=> Succinate semialdehyde + NADH + H+ (R01644, EC 1.1.1.61). Catalysed by 4-hydroxybutyrate dehydrogenase: BFO_1487.
- 4-Hydroxybutanoic acid <=> 4-Hydroxybutyryl-CoA. 4-Hydroxybutanoic acid + Acetyl-CoA <=> 4-Hydroxybutyryl-CoA + Acetate (R05336, EC 2.8.3.-). Catalysed by 4-hydroxybutyrate CoA-transferase: cat (BFO_1486).
- Butanoyl-CoA => Crotonoyl-CoA. Butanoyl-CoA + FAD <=> FADH2 + Crotonoyl-CoA (R01175, EC 1.3.8.1). Catalysed by butyryl-CoA dehydrogenase: bcd.
- 2-Oxoglutarate => Succinyl-CoA. 2-Oxoglutarate + CoA + NAD+ <=> Succinyl-CoA + CO2 + NADH + H+ (R08549, EC 1.2.1.105). Catalysed by dihydrolipoyl dehydrogenase: lpdA.
- alpha-D-Glucose 6-phosphate <=> beta-D-Fructose 6-phosphate (R02740, EC 5.3.1.9). Catalysed by glucose-6-phosphate isomerase: pgi.
- L-Serine => Ammonia + Pyruvate. L-Serine <=> Pyruvate + Ammonia (R00220, EC 4.3.1.17). Catalysed by L-serine dehydratase: BFO_1742.

Modules complete in this genome:
- Cysteine biosynthesis, serine => cysteine (M00021)
- Glycolysis, core module involving three-carbon compounds (M00002)
- Pentose phosphate pathway (Pentose phosphate cycle) (M00004)
- PRPP biosynthesis, ribose-5P => PRPP (M00005)
- Pentose phosphate pathway, oxidative phase, glucose-6P => ribulose-5P (M00006)
- Glycolysis (Embden-Meyerhof pathway), glucose => pyruvate (M00001)
- Pentose phosphate pathway, non-oxidative phase, fructose-6P => ribose-5P (M00007)
- Glycine cleavage system (M00621)
- Phosphate acetyltransferase-acetate kinase pathway, acetyl-CoA => acetate (M00579)
- Pyruvate oxidation, pyruvate => acetyl-CoA (M00307)
